ecModel (SysBioChalmers/EnzymeConstrained_humanModels): Fatty acid activation (cytosolic) (part 6 of 7)
Organism: Homo sapiens
1286 reactions and 17 genes.

937. (reversible) (No8) (HMR_0369_REVNo8)
   0.00023148 prot_Q9ULC5 [extracellular] + pmet_HMR_0369_REV [cytosol] → (9Z,12Z,15Z,18Z,21Z)-TPA [cytosol] + ATP [cytosol] + CoA [cytosol]
   Genes: ACSL5

938. (reversible) (No9) (HMR_0369_REVNo9)
   0.00023148 prot_A0A087WXM9 [extracellular] + pmet_HMR_0369_REV [cytosol] → (9Z,12Z,15Z,18Z,21Z)-TPA [cytosol] + ATP [cytosol] + CoA [cytosol]
   Genes: MEIKIN

939. (No2) (HMR_0369No2)
   0.0095785 prot_Q96GR2 [extracellular] + pmet_HMR_0369 [cytosol] → (9Z,12Z,15Z,18Z,21Z)-tetracosapentaenoyl-CoA [cytosol] + AMP [cytosol] + PPi [cytosol]
   Genes: ACSBG1

940. (No3) (HMR_0369No3)
   0.0095785 prot_O95573 [extracellular] + pmet_HMR_0369 [cytosol] → (9Z,12Z,15Z,18Z,21Z)-tetracosapentaenoyl-CoA [cytosol] + AMP [cytosol] + PPi [cytosol]
   Genes: ACSL3

941. (No4) (HMR_0369No4)
   0.0095785 prot_Q5FVE4 [extracellular] + pmet_HMR_0369 [cytosol] → (9Z,12Z,15Z,18Z,21Z)-tetracosapentaenoyl-CoA [cytosol] + AMP [cytosol] + PPi [cytosol]
   Genes: ACSBG2

942. (No5) (HMR_0369No5)
   0.0095785 prot_O14975 [extracellular] + pmet_HMR_0369 [cytosol] → (9Z,12Z,15Z,18Z,21Z)-tetracosapentaenoyl-CoA [cytosol] + AMP [cytosol] + PPi [cytosol]
   Genes: SLC27A2

943. (No6) (HMR_0369No6)
   0.0095785 prot_P33121 [extracellular] + pmet_HMR_0369 [cytosol] → (9Z,12Z,15Z,18Z,21Z)-tetracosapentaenoyl-CoA [cytosol] + AMP [cytosol] + PPi [cytosol]
   Genes: ACSL1

944. (No7) (HMR_0369No7)
   0.0095785 prot_Q9UKU0 [extracellular] + pmet_HMR_0369 [cytosol] → (9Z,12Z,15Z,18Z,21Z)-tetracosapentaenoyl-CoA [cytosol] + AMP [cytosol] + PPi [cytosol]
   Genes: ACSL6

945. (No8) (HMR_0369No8)
   0.0095785 prot_Q9ULC5 [extracellular] + pmet_HMR_0369 [cytosol] → (9Z,12Z,15Z,18Z,21Z)-tetracosapentaenoyl-CoA [cytosol] + AMP [cytosol] + PPi [cytosol]
   Genes: ACSL5

946. (No9) (HMR_0369No9)
   0.0095785 prot_A0A087WXM9 [extracellular] + pmet_HMR_0369 [cytosol] → (9Z,12Z,15Z,18Z,21Z)-tetracosapentaenoyl-CoA [cytosol] + AMP [cytosol] + PPi [cytosol]
   Genes: MEIKIN

947. (arm) (arm_HMR_0373)
   (6Z,9Z,12Z,15Z,18Z,21Z)-THA + ATP + CoA → pmet_HMR_0373  (cytosol)
   Genes: ACSL4 or ACSBG1 or ACSL3 or ACSBG2 or SLC27A2 or ACSL1 or ACSL6 or ACSL5 or MEIKIN

948. (No1) (HMR_0373No1)
   0.0095785 prot_O60488 [extracellular] + pmet_HMR_0373 [cytosol] → (6Z,9Z,12Z,15Z,18Z,21Z)-tetracosahexaenoyl-CoA [cytosol] + AMP [cytosol] + PPi [cytosol]
   Genes: ACSL4

949. (reversible) (arm) (arm_HMR_0373_REV)
   (6Z,9Z,12Z,15Z,18Z,21Z)-tetracosahexaenoyl-CoA + AMP + PPi → pmet_HMR_0373_REV  (cytosol)
   Genes: ACSL4 or ACSBG1 or ACSL3 or ACSBG2 or SLC27A2 or ACSL1 or ACSL6 or ACSL5 or MEIKIN

950. (reversible) (No1) (HMR_0373_REVNo1)
   0.00023148 prot_O60488 [extracellular] + pmet_HMR_0373_REV [cytosol] → (6Z,9Z,12Z,15Z,18Z,21Z)-THA [cytosol] + ATP [cytosol] + CoA [cytosol]
   Genes: ACSL4

951. (reversible) (No2) (HMR_0373_REVNo2)
   0.00023148 prot_Q96GR2 [extracellular] + pmet_HMR_0373_REV [cytosol] → (6Z,9Z,12Z,15Z,18Z,21Z)-THA [cytosol] + ATP [cytosol] + CoA [cytosol]
   Genes: ACSBG1

952. (reversible) (No3) (HMR_0373_REVNo3)
   0.00023148 prot_O95573 [extracellular] + pmet_HMR_0373_REV [cytosol] → (6Z,9Z,12Z,15Z,18Z,21Z)-THA [cytosol] + ATP [cytosol] + CoA [cytosol]
   Genes: ACSL3

953. (reversible) (No4) (HMR_0373_REVNo4)
   0.00023148 prot_Q5FVE4 [extracellular] + pmet_HMR_0373_REV [cytosol] → (6Z,9Z,12Z,15Z,18Z,21Z)-THA [cytosol] + ATP [cytosol] + CoA [cytosol]
   Genes: ACSBG2

954. (reversible) (No5) (HMR_0373_REVNo5)
   0.00023148 prot_O14975 [extracellular] + pmet_HMR_0373_REV [cytosol] → (6Z,9Z,12Z,15Z,18Z,21Z)-THA [cytosol] + ATP [cytosol] + CoA [cytosol]
   Genes: SLC27A2

955. (reversible) (No6) (HMR_0373_REVNo6)
   0.00023148 prot_P33121 [extracellular] + pmet_HMR_0373_REV [cytosol] → (6Z,9Z,12Z,15Z,18Z,21Z)-THA [cytosol] + ATP [cytosol] + CoA [cytosol]
   Genes: ACSL1

956. (reversible) (No7) (HMR_0373_REVNo7)
   0.00023148 prot_Q9UKU0 [extracellular] + pmet_HMR_0373_REV [cytosol] → (6Z,9Z,12Z,15Z,18Z,21Z)-THA [cytosol] + ATP [cytosol] + CoA [cytosol]
   Genes: ACSL6

957. (reversible) (No8) (HMR_0373_REVNo8)
   0.00023148 prot_Q9ULC5 [extracellular] + pmet_HMR_0373_REV [cytosol] → (6Z,9Z,12Z,15Z,18Z,21Z)-THA [cytosol] + ATP [cytosol] + CoA [cytosol]
   Genes: ACSL5

958. (reversible) (No9) (HMR_0373_REVNo9)
   0.00023148 prot_A0A087WXM9 [extracellular] + pmet_HMR_0373_REV [cytosol] → (6Z,9Z,12Z,15Z,18Z,21Z)-THA [cytosol] + ATP [cytosol] + CoA [cytosol]
   Genes: MEIKIN

959. (No2) (HMR_0373No2)
   0.0095785 prot_Q96GR2 [extracellular] + pmet_HMR_0373 [cytosol] → (6Z,9Z,12Z,15Z,18Z,21Z)-tetracosahexaenoyl-CoA [cytosol] + AMP [cytosol] + PPi [cytosol]
   Genes: ACSBG1

960. (No3) (HMR_0373No3)
   0.0095785 prot_O95573 [extracellular] + pmet_HMR_0373 [cytosol] → (6Z,9Z,12Z,15Z,18Z,21Z)-tetracosahexaenoyl-CoA [cytosol] + AMP [cytosol] + PPi [cytosol]
   Genes: ACSL3

961. (No4) (HMR_0373No4)
   0.0095785 prot_Q5FVE4 [extracellular] + pmet_HMR_0373 [cytosol] → (6Z,9Z,12Z,15Z,18Z,21Z)-tetracosahexaenoyl-CoA [cytosol] + AMP [cytosol] + PPi [cytosol]
   Genes: ACSBG2

962. (No5) (HMR_0373No5)
   0.0095785 prot_O14975 [extracellular] + pmet_HMR_0373 [cytosol] → (6Z,9Z,12Z,15Z,18Z,21Z)-tetracosahexaenoyl-CoA [cytosol] + AMP [cytosol] + PPi [cytosol]
   Genes: SLC27A2

963. (No6) (HMR_0373No6)
   0.0095785 prot_P33121 [extracellular] + pmet_HMR_0373 [cytosol] → (6Z,9Z,12Z,15Z,18Z,21Z)-tetracosahexaenoyl-CoA [cytosol] + AMP [cytosol] + PPi [cytosol]
   Genes: ACSL1

964. (No7) (HMR_0373No7)
   0.0095785 prot_Q9UKU0 [extracellular] + pmet_HMR_0373 [cytosol] → (6Z,9Z,12Z,15Z,18Z,21Z)-tetracosahexaenoyl-CoA [cytosol] + AMP [cytosol] + PPi [cytosol]
   Genes: ACSL6

965. (No8) (HMR_0373No8)
   0.0095785 prot_Q9ULC5 [extracellular] + pmet_HMR_0373 [cytosol] → (6Z,9Z,12Z,15Z,18Z,21Z)-tetracosahexaenoyl-CoA [cytosol] + AMP [cytosol] + PPi [cytosol]
   Genes: ACSL5

966. (No9) (HMR_0373No9)
   0.0095785 prot_A0A087WXM9 [extracellular] + pmet_HMR_0373 [cytosol] → (6Z,9Z,12Z,15Z,18Z,21Z)-tetracosahexaenoyl-CoA [cytosol] + AMP [cytosol] + PPi [cytosol]
   Genes: MEIKIN

967. (arm) (arm_HMR_0377)
   (4Z,7Z,10Z,13Z,16Z,19Z)-docosahexaenoyl-CoA + AMP + PPi → pmet_HMR_0377  (cytosol)
   Genes: ACSL4 or ACSBG1 or ACSL3 or ACSBG2 or SLC27A2 or ACSL1 or ACSL6 or ACSL5 or MEIKIN

968. (No1) (HMR_0377No1)
   0.00023148 prot_O60488 [extracellular] + pmet_HMR_0377 [cytosol] → ATP [cytosol] + CoA [cytosol] + DHA [cytosol]
   Genes: ACSL4

969. (reversible) (arm) (arm_HMR_0377_REV)
   ATP + CoA + DHA → pmet_HMR_0377_REV  (cytosol)
   Genes: ACSL4 or ACSBG1 or ACSL3 or ACSBG2 or SLC27A2 or ACSL1 or ACSL6 or ACSL5 or MEIKIN

970. (reversible) (No1) (HMR_0377_REVNo1)
   0.0095785 prot_O60488 [extracellular] + pmet_HMR_0377_REV [cytosol] → (4Z,7Z,10Z,13Z,16Z,19Z)-docosahexaenoyl-CoA [cytosol] + AMP [cytosol] + PPi [cytosol]
   Genes: ACSL4

971. (reversible) (No2) (HMR_0377_REVNo2)
   0.0095785 prot_Q96GR2 [extracellular] + pmet_HMR_0377_REV [cytosol] → (4Z,7Z,10Z,13Z,16Z,19Z)-docosahexaenoyl-CoA [cytosol] + AMP [cytosol] + PPi [cytosol]
   Genes: ACSBG1

972. (reversible) (No3) (HMR_0377_REVNo3)
   0.0095785 prot_O95573 [extracellular] + pmet_HMR_0377_REV [cytosol] → (4Z,7Z,10Z,13Z,16Z,19Z)-docosahexaenoyl-CoA [cytosol] + AMP [cytosol] + PPi [cytosol]
   Genes: ACSL3

973. (reversible) (No4) (HMR_0377_REVNo4)
   0.0095785 prot_Q5FVE4 [extracellular] + pmet_HMR_0377_REV [cytosol] → (4Z,7Z,10Z,13Z,16Z,19Z)-docosahexaenoyl-CoA [cytosol] + AMP [cytosol] + PPi [cytosol]
   Genes: ACSBG2

974. (reversible) (No5) (HMR_0377_REVNo5)
   0.0095785 prot_O14975 [extracellular] + pmet_HMR_0377_REV [cytosol] → (4Z,7Z,10Z,13Z,16Z,19Z)-docosahexaenoyl-CoA [cytosol] + AMP [cytosol] + PPi [cytosol]
   Genes: SLC27A2

975. (reversible) (No6) (HMR_0377_REVNo6)
   0.0095785 prot_P33121 [extracellular] + pmet_HMR_0377_REV [cytosol] → (4Z,7Z,10Z,13Z,16Z,19Z)-docosahexaenoyl-CoA [cytosol] + AMP [cytosol] + PPi [cytosol]
   Genes: ACSL1

976. (reversible) (No7) (HMR_0377_REVNo7)
   0.0095785 prot_Q9UKU0 [extracellular] + pmet_HMR_0377_REV [cytosol] → (4Z,7Z,10Z,13Z,16Z,19Z)-docosahexaenoyl-CoA [cytosol] + AMP [cytosol] + PPi [cytosol]
   Genes: ACSL6

977. (reversible) (No8) (HMR_0377_REVNo8)
   0.0095785 prot_Q9ULC5 [extracellular] + pmet_HMR_0377_REV [cytosol] → (4Z,7Z,10Z,13Z,16Z,19Z)-docosahexaenoyl-CoA [cytosol] + AMP [cytosol] + PPi [cytosol]
   Genes: ACSL5

978. (reversible) (No9) (HMR_0377_REVNo9)
   0.0095785 prot_A0A087WXM9 [extracellular] + pmet_HMR_0377_REV [cytosol] → (4Z,7Z,10Z,13Z,16Z,19Z)-docosahexaenoyl-CoA [cytosol] + AMP [cytosol] + PPi [cytosol]
   Genes: MEIKIN

979. (No2) (HMR_0377No2)
   0.00023148 prot_Q96GR2 [extracellular] + pmet_HMR_0377 [cytosol] → ATP [cytosol] + CoA [cytosol] + DHA [cytosol]
   Genes: ACSBG1

980. (No3) (HMR_0377No3)
   0.00023148 prot_O95573 [extracellular] + pmet_HMR_0377 [cytosol] → ATP [cytosol] + CoA [cytosol] + DHA [cytosol]
   Genes: ACSL3

981. (No4) (HMR_0377No4)
   0.00023148 prot_Q5FVE4 [extracellular] + pmet_HMR_0377 [cytosol] → ATP [cytosol] + CoA [cytosol] + DHA [cytosol]
   Genes: ACSBG2

982. (No5) (HMR_0377No5)
   0.00023148 prot_O14975 [extracellular] + pmet_HMR_0377 [cytosol] → ATP [cytosol] + CoA [cytosol] + DHA [cytosol]
   Genes: SLC27A2

983. (No6) (HMR_0377No6)
   0.00023148 prot_P33121 [extracellular] + pmet_HMR_0377 [cytosol] → ATP [cytosol] + CoA [cytosol] + DHA [cytosol]
   Genes: ACSL1

984. (No7) (HMR_0377No7)
   0.00023148 prot_Q9UKU0 [extracellular] + pmet_HMR_0377 [cytosol] → ATP [cytosol] + CoA [cytosol] + DHA [cytosol]
   Genes: ACSL6

985. (No8) (HMR_0377No8)
   0.00023148 prot_Q9ULC5 [extracellular] + pmet_HMR_0377 [cytosol] → ATP [cytosol] + CoA [cytosol] + DHA [cytosol]
   Genes: ACSL5

986. (No9) (HMR_0377No9)
   0.00023148 prot_A0A087WXM9 [extracellular] + pmet_HMR_0377 [cytosol] → ATP [cytosol] + CoA [cytosol] + DHA [cytosol]
   Genes: MEIKIN

987. (arm) (arm_HMR_0381)
   (11Z,14Z,17Z)-eicosatrienoic acid + ATP + CoA → pmet_HMR_0381  (cytosol)
   Genes: ACSL4 or ACSBG1 or ACSL3 or ACSBG2 or SLC27A2 or ACSL1 or ACSL6 or ACSL5 or MEIKIN

988. (No1) (HMR_0381No1)
   0.0095785 prot_O60488 [extracellular] + pmet_HMR_0381 [cytosol] → (11Z,14Z,17Z)-eicosatrienoyl-CoA [cytosol] + AMP [cytosol] + PPi [cytosol]
   Genes: ACSL4

989. (reversible) (arm) (arm_HMR_0381_REV)
   (11Z,14Z,17Z)-eicosatrienoyl-CoA + AMP + PPi → pmet_HMR_0381_REV  (cytosol)
   Genes: ACSL4 or ACSBG1 or ACSL3 or ACSBG2 or SLC27A2 or ACSL1 or ACSL6 or ACSL5 or MEIKIN

990. (reversible) (No1) (HMR_0381_REVNo1)
   0.00023148 prot_O60488 [extracellular] + pmet_HMR_0381_REV [cytosol] → (11Z,14Z,17Z)-eicosatrienoic acid [cytosol] + ATP [cytosol] + CoA [cytosol]
   Genes: ACSL4

991. (reversible) (No2) (HMR_0381_REVNo2)
   0.00023148 prot_Q96GR2 [extracellular] + pmet_HMR_0381_REV [cytosol] → (11Z,14Z,17Z)-eicosatrienoic acid [cytosol] + ATP [cytosol] + CoA [cytosol]
   Genes: ACSBG1

992. (reversible) (No3) (HMR_0381_REVNo3)
   0.00023148 prot_O95573 [extracellular] + pmet_HMR_0381_REV [cytosol] → (11Z,14Z,17Z)-eicosatrienoic acid [cytosol] + ATP [cytosol] + CoA [cytosol]
   Genes: ACSL3

993. (reversible) (No4) (HMR_0381_REVNo4)
   0.00023148 prot_Q5FVE4 [extracellular] + pmet_HMR_0381_REV [cytosol] → (11Z,14Z,17Z)-eicosatrienoic acid [cytosol] + ATP [cytosol] + CoA [cytosol]
   Genes: ACSBG2

994. (reversible) (No5) (HMR_0381_REVNo5)
   0.00023148 prot_O14975 [extracellular] + pmet_HMR_0381_REV [cytosol] → (11Z,14Z,17Z)-eicosatrienoic acid [cytosol] + ATP [cytosol] + CoA [cytosol]
   Genes: SLC27A2

995. (reversible) (No6) (HMR_0381_REVNo6)
   0.00023148 prot_P33121 [extracellular] + pmet_HMR_0381_REV [cytosol] → (11Z,14Z,17Z)-eicosatrienoic acid [cytosol] + ATP [cytosol] + CoA [cytosol]
   Genes: ACSL1

996. (reversible) (No7) (HMR_0381_REVNo7)
   0.00023148 prot_Q9UKU0 [extracellular] + pmet_HMR_0381_REV [cytosol] → (11Z,14Z,17Z)-eicosatrienoic acid [cytosol] + ATP [cytosol] + CoA [cytosol]
   Genes: ACSL6

997. (reversible) (No8) (HMR_0381_REVNo8)
   0.00023148 prot_Q9ULC5 [extracellular] + pmet_HMR_0381_REV [cytosol] → (11Z,14Z,17Z)-eicosatrienoic acid [cytosol] + ATP [cytosol] + CoA [cytosol]
   Genes: ACSL5

998. (reversible) (No9) (HMR_0381_REVNo9)
   0.00023148 prot_A0A087WXM9 [extracellular] + pmet_HMR_0381_REV [cytosol] → (11Z,14Z,17Z)-eicosatrienoic acid [cytosol] + ATP [cytosol] + CoA [cytosol]
   Genes: MEIKIN

999. (No2) (HMR_0381No2)
   0.0095785 prot_Q96GR2 [extracellular] + pmet_HMR_0381 [cytosol] → (11Z,14Z,17Z)-eicosatrienoyl-CoA [cytosol] + AMP [cytosol] + PPi [cytosol]
   Genes: ACSBG1

1000. (No3) (HMR_0381No3)
   0.0095785 prot_O95573 [extracellular] + pmet_HMR_0381 [cytosol] → (11Z,14Z,17Z)-eicosatrienoyl-CoA [cytosol] + AMP [cytosol] + PPi [cytosol]
   Genes: ACSL3

1001. (No4) (HMR_0381No4)
   0.0095785 prot_Q5FVE4 [extracellular] + pmet_HMR_0381 [cytosol] → (11Z,14Z,17Z)-eicosatrienoyl-CoA [cytosol] + AMP [cytosol] + PPi [cytosol]
   Genes: ACSBG2

1002. (No5) (HMR_0381No5)
   0.0095785 prot_O14975 [extracellular] + pmet_HMR_0381 [cytosol] → (11Z,14Z,17Z)-eicosatrienoyl-CoA [cytosol] + AMP [cytosol] + PPi [cytosol]
   Genes: SLC27A2

1003. (No6) (HMR_0381No6)
   0.0095785 prot_P33121 [extracellular] + pmet_HMR_0381 [cytosol] → (11Z,14Z,17Z)-eicosatrienoyl-CoA [cytosol] + AMP [cytosol] + PPi [cytosol]
   Genes: ACSL1

1004. (No7) (HMR_0381No7)
   0.0095785 prot_Q9UKU0 [extracellular] + pmet_HMR_0381 [cytosol] → (11Z,14Z,17Z)-eicosatrienoyl-CoA [cytosol] + AMP [cytosol] + PPi [cytosol]
   Genes: ACSL6

1005. (No8) (HMR_0381No8)
   0.0095785 prot_Q9ULC5 [extracellular] + pmet_HMR_0381 [cytosol] → (11Z,14Z,17Z)-eicosatrienoyl-CoA [cytosol] + AMP [cytosol] + PPi [cytosol]
   Genes: ACSL5

1006. (No9) (HMR_0381No9)
   0.0095785 prot_A0A087WXM9 [extracellular] + pmet_HMR_0381 [cytosol] → (11Z,14Z,17Z)-eicosatrienoyl-CoA [cytosol] + AMP [cytosol] + PPi [cytosol]
   Genes: MEIKIN

1007. (arm) (arm_HMR_0385)
   13,16,19-docosatrienoic acid + ATP + CoA → pmet_HMR_0385  (cytosol)
   Genes: ACSL4 or ACSBG1 or ACSL3 or ACSBG2 or SLC27A2 or ACSL1 or ACSL6 or ACSL5 or MEIKIN

1008. (No1) (HMR_0385No1)
   0.0095785 prot_O60488 [extracellular] + pmet_HMR_0385 [cytosol] → 13,16,19-docosatrienoyl-CoA [cytosol] + AMP [cytosol] + PPi [cytosol]
   Genes: ACSL4

1009. (reversible) (arm) (arm_HMR_0385_REV)
   13,16,19-docosatrienoyl-CoA + AMP + PPi → pmet_HMR_0385_REV  (cytosol)
   Genes: ACSL4 or ACSBG1 or ACSL3 or ACSBG2 or SLC27A2 or ACSL1 or ACSL6 or ACSL5 or MEIKIN

1010. (reversible) (No1) (HMR_0385_REVNo1)
   0.00023148 prot_O60488 [extracellular] + pmet_HMR_0385_REV [cytosol] → 13,16,19-docosatrienoic acid [cytosol] + ATP [cytosol] + CoA [cytosol]
   Genes: ACSL4

1011. (reversible) (No2) (HMR_0385_REVNo2)
   0.00023148 prot_Q96GR2 [extracellular] + pmet_HMR_0385_REV [cytosol] → 13,16,19-docosatrienoic acid [cytosol] + ATP [cytosol] + CoA [cytosol]
   Genes: ACSBG1

1012. (reversible) (No3) (HMR_0385_REVNo3)
   0.00023148 prot_O95573 [extracellular] + pmet_HMR_0385_REV [cytosol] → 13,16,19-docosatrienoic acid [cytosol] + ATP [cytosol] + CoA [cytosol]
   Genes: ACSL3

1013. (reversible) (No4) (HMR_0385_REVNo4)
   0.00023148 prot_Q5FVE4 [extracellular] + pmet_HMR_0385_REV [cytosol] → 13,16,19-docosatrienoic acid [cytosol] + ATP [cytosol] + CoA [cytosol]
   Genes: ACSBG2

1014. (reversible) (No5) (HMR_0385_REVNo5)
   0.00023148 prot_O14975 [extracellular] + pmet_HMR_0385_REV [cytosol] → 13,16,19-docosatrienoic acid [cytosol] + ATP [cytosol] + CoA [cytosol]
   Genes: SLC27A2

1015. (reversible) (No6) (HMR_0385_REVNo6)
   0.00023148 prot_P33121 [extracellular] + pmet_HMR_0385_REV [cytosol] → 13,16,19-docosatrienoic acid [cytosol] + ATP [cytosol] + CoA [cytosol]
   Genes: ACSL1

1016. (reversible) (No7) (HMR_0385_REVNo7)
   0.00023148 prot_Q9UKU0 [extracellular] + pmet_HMR_0385_REV [cytosol] → 13,16,19-docosatrienoic acid [cytosol] + ATP [cytosol] + CoA [cytosol]
   Genes: ACSL6

1017. (reversible) (No8) (HMR_0385_REVNo8)
   0.00023148 prot_Q9ULC5 [extracellular] + pmet_HMR_0385_REV [cytosol] → 13,16,19-docosatrienoic acid [cytosol] + ATP [cytosol] + CoA [cytosol]
   Genes: ACSL5

1018. (reversible) (No9) (HMR_0385_REVNo9)
   0.00023148 prot_A0A087WXM9 [extracellular] + pmet_HMR_0385_REV [cytosol] → 13,16,19-docosatrienoic acid [cytosol] + ATP [cytosol] + CoA [cytosol]
   Genes: MEIKIN

1019. (No2) (HMR_0385No2)
   0.0095785 prot_Q96GR2 [extracellular] + pmet_HMR_0385 [cytosol] → 13,16,19-docosatrienoyl-CoA [cytosol] + AMP [cytosol] + PPi [cytosol]
   Genes: ACSBG1

1020. (No3) (HMR_0385No3)
   0.0095785 prot_O95573 [extracellular] + pmet_HMR_0385 [cytosol] → 13,16,19-docosatrienoyl-CoA [cytosol] + AMP [cytosol] + PPi [cytosol]
   Genes: ACSL3

1021. (No4) (HMR_0385No4)
   0.0095785 prot_Q5FVE4 [extracellular] + pmet_HMR_0385 [cytosol] → 13,16,19-docosatrienoyl-CoA [cytosol] + AMP [cytosol] + PPi [cytosol]
   Genes: ACSBG2

1022. (No5) (HMR_0385No5)
   0.0095785 prot_O14975 [extracellular] + pmet_HMR_0385 [cytosol] → 13,16,19-docosatrienoyl-CoA [cytosol] + AMP [cytosol] + PPi [cytosol]
   Genes: SLC27A2

1023. (No6) (HMR_0385No6)
   0.0095785 prot_P33121 [extracellular] + pmet_HMR_0385 [cytosol] → 13,16,19-docosatrienoyl-CoA [cytosol] + AMP [cytosol] + PPi [cytosol]
   Genes: ACSL1

1024. (No7) (HMR_0385No7)
   0.0095785 prot_Q9UKU0 [extracellular] + pmet_HMR_0385 [cytosol] → 13,16,19-docosatrienoyl-CoA [cytosol] + AMP [cytosol] + PPi [cytosol]
   Genes: ACSL6

1025. (No8) (HMR_0385No8)
   0.0095785 prot_Q9ULC5 [extracellular] + pmet_HMR_0385 [cytosol] → 13,16,19-docosatrienoyl-CoA [cytosol] + AMP [cytosol] + PPi [cytosol]
   Genes: ACSL5

1026. (No9) (HMR_0385No9)
   0.0095785 prot_A0A087WXM9 [extracellular] + pmet_HMR_0385 [cytosol] → 13,16,19-docosatrienoyl-CoA [cytosol] + AMP [cytosol] + PPi [cytosol]
   Genes: MEIKIN

1027. (arm) (arm_HMR_0389)
   10,13,16,19-docosatetraenoic acid + ATP + CoA → pmet_HMR_0389  (cytosol)
   Genes: ACSL4 or ACSBG1 or ACSL3 or ACSBG2 or SLC27A2 or ACSL1 or ACSL6 or ACSL5 or MEIKIN

1028. (No1) (HMR_0389No1)
   0.0095785 prot_O60488 [extracellular] + pmet_HMR_0389 [cytosol] → 10,13,16,19-docosatetraenoyl-CoA [cytosol] + AMP [cytosol] + PPi [cytosol]
   Genes: ACSL4

1029. (reversible) (arm) (arm_HMR_0389_REV)
   10,13,16,19-docosatetraenoyl-CoA + AMP + PPi → pmet_HMR_0389_REV  (cytosol)
   Genes: ACSL4 or ACSBG1 or ACSL3 or ACSBG2 or SLC27A2 or ACSL1 or ACSL6 or ACSL5 or MEIKIN

1030. (reversible) (No1) (HMR_0389_REVNo1)
   0.00023148 prot_O60488 [extracellular] + pmet_HMR_0389_REV [cytosol] → 10,13,16,19-docosatetraenoic acid [cytosol] + ATP [cytosol] + CoA [cytosol]
   Genes: ACSL4

1031. (reversible) (No2) (HMR_0389_REVNo2)
   0.00023148 prot_Q96GR2 [extracellular] + pmet_HMR_0389_REV [cytosol] → 10,13,16,19-docosatetraenoic acid [cytosol] + ATP [cytosol] + CoA [cytosol]
   Genes: ACSBG1

1032. (reversible) (No3) (HMR_0389_REVNo3)
   0.00023148 prot_O95573 [extracellular] + pmet_HMR_0389_REV [cytosol] → 10,13,16,19-docosatetraenoic acid [cytosol] + ATP [cytosol] + CoA [cytosol]
   Genes: ACSL3

1033. (reversible) (No4) (HMR_0389_REVNo4)
   0.00023148 prot_Q5FVE4 [extracellular] + pmet_HMR_0389_REV [cytosol] → 10,13,16,19-docosatetraenoic acid [cytosol] + ATP [cytosol] + CoA [cytosol]
   Genes: ACSBG2

1034. (reversible) (No5) (HMR_0389_REVNo5)
   0.00023148 prot_O14975 [extracellular] + pmet_HMR_0389_REV [cytosol] → 10,13,16,19-docosatetraenoic acid [cytosol] + ATP [cytosol] + CoA [cytosol]
   Genes: SLC27A2

1035. (reversible) (No6) (HMR_0389_REVNo6)
   0.00023148 prot_P33121 [extracellular] + pmet_HMR_0389_REV [cytosol] → 10,13,16,19-docosatetraenoic acid [cytosol] + ATP [cytosol] + CoA [cytosol]
   Genes: ACSL1

1036. (reversible) (No7) (HMR_0389_REVNo7)
   0.00023148 prot_Q9UKU0 [extracellular] + pmet_HMR_0389_REV [cytosol] → 10,13,16,19-docosatetraenoic acid [cytosol] + ATP [cytosol] + CoA [cytosol]
   Genes: ACSL6

1037. (reversible) (No8) (HMR_0389_REVNo8)
   0.00023148 prot_Q9ULC5 [extracellular] + pmet_HMR_0389_REV [cytosol] → 10,13,16,19-docosatetraenoic acid [cytosol] + ATP [cytosol] + CoA [cytosol]
   Genes: ACSL5

1038. (reversible) (No9) (HMR_0389_REVNo9)
   0.00023148 prot_A0A087WXM9 [extracellular] + pmet_HMR_0389_REV [cytosol] → 10,13,16,19-docosatetraenoic acid [cytosol] + ATP [cytosol] + CoA [cytosol]
   Genes: MEIKIN

1039. (No2) (HMR_0389No2)
   0.0095785 prot_Q96GR2 [extracellular] + pmet_HMR_0389 [cytosol] → 10,13,16,19-docosatetraenoyl-CoA [cytosol] + AMP [cytosol] + PPi [cytosol]
   Genes: ACSBG1

1040. (No3) (HMR_0389No3)
   0.0095785 prot_O95573 [extracellular] + pmet_HMR_0389 [cytosol] → 10,13,16,19-docosatetraenoyl-CoA [cytosol] + AMP [cytosol] + PPi [cytosol]
   Genes: ACSL3

1041. (No4) (HMR_0389No4)
   0.0095785 prot_Q5FVE4 [extracellular] + pmet_HMR_0389 [cytosol] → 10,13,16,19-docosatetraenoyl-CoA [cytosol] + AMP [cytosol] + PPi [cytosol]
   Genes: ACSBG2

1042. (No5) (HMR_0389No5)
   0.0095785 prot_O14975 [extracellular] + pmet_HMR_0389 [cytosol] → 10,13,16,19-docosatetraenoyl-CoA [cytosol] + AMP [cytosol] + PPi [cytosol]
   Genes: SLC27A2

1043. (No6) (HMR_0389No6)
   0.0095785 prot_P33121 [extracellular] + pmet_HMR_0389 [cytosol] → 10,13,16,19-docosatetraenoyl-CoA [cytosol] + AMP [cytosol] + PPi [cytosol]
   Genes: ACSL1

1044. (No7) (HMR_0389No7)
   0.0095785 prot_Q9UKU0 [extracellular] + pmet_HMR_0389 [cytosol] → 10,13,16,19-docosatetraenoyl-CoA [cytosol] + AMP [cytosol] + PPi [cytosol]
   Genes: ACSL6

1045. (No8) (HMR_0389No8)
   0.0095785 prot_Q9ULC5 [extracellular] + pmet_HMR_0389 [cytosol] → 10,13,16,19-docosatetraenoyl-CoA [cytosol] + AMP [cytosol] + PPi [cytosol]
   Genes: ACSL5

1046. (No9) (HMR_0389No9)
   0.0095785 prot_A0A087WXM9 [extracellular] + pmet_HMR_0389 [cytosol] → 10,13,16,19-docosatetraenoyl-CoA [cytosol] + AMP [cytosol] + PPi [cytosol]
   Genes: MEIKIN

1047. (arm) (arm_HMR_0393)
   12,15,18,21-tetracosatetraenoic acid + ATP + CoA → pmet_HMR_0393  (cytosol)
   Genes: ACSL4 or ACSBG1 or ACSL3 or ACSBG2 or SLC27A2 or ACSL1 or ACSL6 or ACSL5 or MEIKIN

1048. (No1) (HMR_0393No1)
   0.0095785 prot_O60488 [extracellular] + pmet_HMR_0393 [cytosol] → 12,15,18,21-tetracosatetraenoyl-CoA [cytosol] + AMP [cytosol] + PPi [cytosol]
   Genes: ACSL4

1049. (reversible) (arm) (arm_HMR_0393_REV)
   12,15,18,21-tetracosatetraenoyl-CoA + AMP + PPi → pmet_HMR_0393_REV  (cytosol)
   Genes: ACSL4 or ACSBG1 or ACSL3 or ACSBG2 or SLC27A2 or ACSL1 or ACSL6 or ACSL5 or MEIKIN

1050. (reversible) (No1) (HMR_0393_REVNo1)
   0.00023148 prot_O60488 [extracellular] + pmet_HMR_0393_REV [cytosol] → 12,15,18,21-tetracosatetraenoic acid [cytosol] + ATP [cytosol] + CoA [cytosol]
   Genes: ACSL4

1051. (reversible) (No2) (HMR_0393_REVNo2)
   0.00023148 prot_Q96GR2 [extracellular] + pmet_HMR_0393_REV [cytosol] → 12,15,18,21-tetracosatetraenoic acid [cytosol] + ATP [cytosol] + CoA [cytosol]
   Genes: ACSBG1

1052. (reversible) (No3) (HMR_0393_REVNo3)
   0.00023148 prot_O95573 [extracellular] + pmet_HMR_0393_REV [cytosol] → 12,15,18,21-tetracosatetraenoic acid [cytosol] + ATP [cytosol] + CoA [cytosol]
   Genes: ACSL3

1053. (reversible) (No4) (HMR_0393_REVNo4)
   0.00023148 prot_Q5FVE4 [extracellular] + pmet_HMR_0393_REV [cytosol] → 12,15,18,21-tetracosatetraenoic acid [cytosol] + ATP [cytosol] + CoA [cytosol]
   Genes: ACSBG2

1054. (reversible) (No5) (HMR_0393_REVNo5)
   0.00023148 prot_O14975 [extracellular] + pmet_HMR_0393_REV [cytosol] → 12,15,18,21-tetracosatetraenoic acid [cytosol] + ATP [cytosol] + CoA [cytosol]
   Genes: SLC27A2

1055. (reversible) (No6) (HMR_0393_REVNo6)
   0.00023148 prot_P33121 [extracellular] + pmet_HMR_0393_REV [cytosol] → 12,15,18,21-tetracosatetraenoic acid [cytosol] + ATP [cytosol] + CoA [cytosol]
   Genes: ACSL1

1056. (reversible) (No7) (HMR_0393_REVNo7)
   0.00023148 prot_Q9UKU0 [extracellular] + pmet_HMR_0393_REV [cytosol] → 12,15,18,21-tetracosatetraenoic acid [cytosol] + ATP [cytosol] + CoA [cytosol]
   Genes: ACSL6

1057. (reversible) (No8) (HMR_0393_REVNo8)
   0.00023148 prot_Q9ULC5 [extracellular] + pmet_HMR_0393_REV [cytosol] → 12,15,18,21-tetracosatetraenoic acid [cytosol] + ATP [cytosol] + CoA [cytosol]
   Genes: ACSL5

1058. (reversible) (No9) (HMR_0393_REVNo9)
   0.00023148 prot_A0A087WXM9 [extracellular] + pmet_HMR_0393_REV [cytosol] → 12,15,18,21-tetracosatetraenoic acid [cytosol] + ATP [cytosol] + CoA [cytosol]
   Genes: MEIKIN

1059. (No2) (HMR_0393No2)
   0.0095785 prot_Q96GR2 [extracellular] + pmet_HMR_0393 [cytosol] → 12,15,18,21-tetracosatetraenoyl-CoA [cytosol] + AMP [cytosol] + PPi [cytosol]
   Genes: ACSBG1

1060. (No3) (HMR_0393No3)
   0.0095785 prot_O95573 [extracellular] + pmet_HMR_0393 [cytosol] → 12,15,18,21-tetracosatetraenoyl-CoA [cytosol] + AMP [cytosol] + PPi [cytosol]
   Genes: ACSL3

1061. (No4) (HMR_0393No4)
   0.0095785 prot_Q5FVE4 [extracellular] + pmet_HMR_0393 [cytosol] → 12,15,18,21-tetracosatetraenoyl-CoA [cytosol] + AMP [cytosol] + PPi [cytosol]
   Genes: ACSBG2

1062. (No5) (HMR_0393No5)
   0.0095785 prot_O14975 [extracellular] + pmet_HMR_0393 [cytosol] → 12,15,18,21-tetracosatetraenoyl-CoA [cytosol] + AMP [cytosol] + PPi [cytosol]
   Genes: SLC27A2

1063. (No6) (HMR_0393No6)
   0.0095785 prot_P33121 [extracellular] + pmet_HMR_0393 [cytosol] → 12,15,18,21-tetracosatetraenoyl-CoA [cytosol] + AMP [cytosol] + PPi [cytosol]
   Genes: ACSL1

1064. (No7) (HMR_0393No7)
   0.0095785 prot_Q9UKU0 [extracellular] + pmet_HMR_0393 [cytosol] → 12,15,18,21-tetracosatetraenoyl-CoA [cytosol] + AMP [cytosol] + PPi [cytosol]
   Genes: ACSL6

1065. (No8) (HMR_0393No8)
   0.0095785 prot_Q9ULC5 [extracellular] + pmet_HMR_0393 [cytosol] → 12,15,18,21-tetracosatetraenoyl-CoA [cytosol] + AMP [cytosol] + PPi [cytosol]
   Genes: ACSL5

1066. (No9) (HMR_0393No9)
   0.0095785 prot_A0A087WXM9 [extracellular] + pmet_HMR_0393 [cytosol] → 12,15,18,21-tetracosatetraenoyl-CoA [cytosol] + AMP [cytosol] + PPi [cytosol]
   Genes: MEIKIN

1067. (arm) (arm_HMR_0397)
   AMP + linoleoyl-CoA + PPi → pmet_HMR_0397  (cytosol)
   Genes: ACSL4 or ACSBG1 or ACSL3 or ACSBG2 or SLC27A2 or ACSL1 or ACSL6 or ACSL5 or MEIKIN

1068. (No1) (HMR_0397No1)
   0.00023148 prot_O60488 [extracellular] + pmet_HMR_0397 [cytosol] → ATP [cytosol] + CoA [cytosol] + linoleate [cytosol]
   Genes: ACSL4

1069. (reversible) (arm) (arm_HMR_0397_REV)
   ATP + CoA + linoleate → pmet_HMR_0397_REV  (cytosol)
   Genes: ACSL4 or ACSBG1 or ACSL3 or ACSBG2 or SLC27A2 or ACSL1 or ACSL6 or ACSL5 or MEIKIN

1070. (reversible) (No1) (HMR_0397_REVNo1)
   0.0095785 prot_O60488 [extracellular] + pmet_HMR_0397_REV [cytosol] → AMP [cytosol] + linoleoyl-CoA [cytosol] + PPi [cytosol]
   Genes: ACSL4

1071. (reversible) (No2) (HMR_0397_REVNo2)
   0.0095785 prot_Q96GR2 [extracellular] + pmet_HMR_0397_REV [cytosol] → AMP [cytosol] + linoleoyl-CoA [cytosol] + PPi [cytosol]
   Genes: ACSBG1

1072. (reversible) (No3) (HMR_0397_REVNo3)
   0.0095785 prot_O95573 [extracellular] + pmet_HMR_0397_REV [cytosol] → AMP [cytosol] + linoleoyl-CoA [cytosol] + PPi [cytosol]
   Genes: ACSL3

1073. (reversible) (No4) (HMR_0397_REVNo4)
   0.0095785 prot_Q5FVE4 [extracellular] + pmet_HMR_0397_REV [cytosol] → AMP [cytosol] + linoleoyl-CoA [cytosol] + PPi [cytosol]
   Genes: ACSBG2

1074. (reversible) (No5) (HMR_0397_REVNo5)
   0.0095785 prot_O14975 [extracellular] + pmet_HMR_0397_REV [cytosol] → AMP [cytosol] + linoleoyl-CoA [cytosol] + PPi [cytosol]
   Genes: SLC27A2

1075. (reversible) (No6) (HMR_0397_REVNo6)
   0.0095785 prot_P33121 [extracellular] + pmet_HMR_0397_REV [cytosol] → AMP [cytosol] + linoleoyl-CoA [cytosol] + PPi [cytosol]
   Genes: ACSL1

1076. (reversible) (No7) (HMR_0397_REVNo7)
   0.0095785 prot_Q9UKU0 [extracellular] + pmet_HMR_0397_REV [cytosol] → AMP [cytosol] + linoleoyl-CoA [cytosol] + PPi [cytosol]
   Genes: ACSL6

1077. (reversible) (No8) (HMR_0397_REVNo8)
   0.0095785 prot_Q9ULC5 [extracellular] + pmet_HMR_0397_REV [cytosol] → AMP [cytosol] + linoleoyl-CoA [cytosol] + PPi [cytosol]
   Genes: ACSL5

1078. (reversible) (No9) (HMR_0397_REVNo9)
   0.0095785 prot_A0A087WXM9 [extracellular] + pmet_HMR_0397_REV [cytosol] → AMP [cytosol] + linoleoyl-CoA [cytosol] + PPi [cytosol]
   Genes: MEIKIN

1079. (No2) (HMR_0397No2)
   0.00023148 prot_Q96GR2 [extracellular] + pmet_HMR_0397 [cytosol] → ATP [cytosol] + CoA [cytosol] + linoleate [cytosol]
   Genes: ACSBG1

1080. (No3) (HMR_0397No3)
   0.00023148 prot_O95573 [extracellular] + pmet_HMR_0397 [cytosol] → ATP [cytosol] + CoA [cytosol] + linoleate [cytosol]
   Genes: ACSL3

1081. (No4) (HMR_0397No4)
   0.00023148 prot_Q5FVE4 [extracellular] + pmet_HMR_0397 [cytosol] → ATP [cytosol] + CoA [cytosol] + linoleate [cytosol]
   Genes: ACSBG2

1082. (No5) (HMR_0397No5)
   0.00023148 prot_O14975 [extracellular] + pmet_HMR_0397 [cytosol] → ATP [cytosol] + CoA [cytosol] + linoleate [cytosol]
   Genes: SLC27A2

1083. (No6) (HMR_0397No6)
   0.00023148 prot_P33121 [extracellular] + pmet_HMR_0397 [cytosol] → ATP [cytosol] + CoA [cytosol] + linoleate [cytosol]
   Genes: ACSL1

1084. (No7) (HMR_0397No7)
   0.00023148 prot_Q9UKU0 [extracellular] + pmet_HMR_0397 [cytosol] → ATP [cytosol] + CoA [cytosol] + linoleate [cytosol]
   Genes: ACSL6

1085. (No8) (HMR_0397No8)
   0.00023148 prot_Q9ULC5 [extracellular] + pmet_HMR_0397 [cytosol] → ATP [cytosol] + CoA [cytosol] + linoleate [cytosol]
   Genes: ACSL5

1086. (No9) (HMR_0397No9)
   0.00023148 prot_A0A087WXM9 [extracellular] + pmet_HMR_0397 [cytosol] → ATP [cytosol] + CoA [cytosol] + linoleate [cytosol]
   Genes: MEIKIN

1087. (arm) (arm_HMR_0401)
   AMP + gamma-linolenoyl-CoA + PPi → pmet_HMR_0401  (cytosol)
   Genes: ACSL4 or ACSBG1 or ACSL3 or ACSBG2 or SLC27A2 or ACSL1 or ACSL6 or ACSL5 or MEIKIN

1088. (No1) (HMR_0401No1)
   0.00023148 prot_O60488 [extracellular] + pmet_HMR_0401 [cytosol] → ATP [cytosol] + CoA [cytosol] + gamma-linolenate [cytosol]
   Genes: ACSL4

1089. (reversible) (arm) (arm_HMR_0401_REV)
   ATP + CoA + gamma-linolenate → pmet_HMR_0401_REV  (cytosol)
   Genes: ACSL4 or ACSBG1 or ACSL3 or ACSBG2 or SLC27A2 or ACSL1 or ACSL6 or ACSL5 or MEIKIN

1090. (reversible) (No1) (HMR_0401_REVNo1)
   0.0095785 prot_O60488 [extracellular] + pmet_HMR_0401_REV [cytosol] → AMP [cytosol] + gamma-linolenoyl-CoA [cytosol] + PPi [cytosol]
   Genes: ACSL4

1091. (reversible) (No2) (HMR_0401_REVNo2)
   0.0095785 prot_Q96GR2 [extracellular] + pmet_HMR_0401_REV [cytosol] → AMP [cytosol] + gamma-linolenoyl-CoA [cytosol] + PPi [cytosol]
   Genes: ACSBG1

1092. (reversible) (No3) (HMR_0401_REVNo3)
   0.0095785 prot_O95573 [extracellular] + pmet_HMR_0401_REV [cytosol] → AMP [cytosol] + gamma-linolenoyl-CoA [cytosol] + PPi [cytosol]
   Genes: ACSL3

1093. (reversible) (No4) (HMR_0401_REVNo4)
   0.0095785 prot_Q5FVE4 [extracellular] + pmet_HMR_0401_REV [cytosol] → AMP [cytosol] + gamma-linolenoyl-CoA [cytosol] + PPi [cytosol]
   Genes: ACSBG2

1094. (reversible) (No5) (HMR_0401_REVNo5)
   0.0095785 prot_O14975 [extracellular] + pmet_HMR_0401_REV [cytosol] → AMP [cytosol] + gamma-linolenoyl-CoA [cytosol] + PPi [cytosol]
   Genes: SLC27A2

1095. (reversible) (No6) (HMR_0401_REVNo6)
   0.0095785 prot_P33121 [extracellular] + pmet_HMR_0401_REV [cytosol] → AMP [cytosol] + gamma-linolenoyl-CoA [cytosol] + PPi [cytosol]
   Genes: ACSL1

1096. (reversible) (No7) (HMR_0401_REVNo7)
   0.0095785 prot_Q9UKU0 [extracellular] + pmet_HMR_0401_REV [cytosol] → AMP [cytosol] + gamma-linolenoyl-CoA [cytosol] + PPi [cytosol]
   Genes: ACSL6

1097. (reversible) (No8) (HMR_0401_REVNo8)
   0.0095785 prot_Q9ULC5 [extracellular] + pmet_HMR_0401_REV [cytosol] → AMP [cytosol] + gamma-linolenoyl-CoA [cytosol] + PPi [cytosol]
   Genes: ACSL5

1098. (reversible) (No9) (HMR_0401_REVNo9)
   0.0095785 prot_A0A087WXM9 [extracellular] + pmet_HMR_0401_REV [cytosol] → AMP [cytosol] + gamma-linolenoyl-CoA [cytosol] + PPi [cytosol]
   Genes: MEIKIN

1099. (No2) (HMR_0401No2)
   0.00023148 prot_Q96GR2 [extracellular] + pmet_HMR_0401 [cytosol] → ATP [cytosol] + CoA [cytosol] + gamma-linolenate [cytosol]
   Genes: ACSBG1

1100. (No3) (HMR_0401No3)
   0.00023148 prot_O95573 [extracellular] + pmet_HMR_0401 [cytosol] → ATP [cytosol] + CoA [cytosol] + gamma-linolenate [cytosol]
   Genes: ACSL3

1101. (No4) (HMR_0401No4)
   0.00023148 prot_Q5FVE4 [extracellular] + pmet_HMR_0401 [cytosol] → ATP [cytosol] + CoA [cytosol] + gamma-linolenate [cytosol]
   Genes: ACSBG2

1102. (No5) (HMR_0401No5)
   0.00023148 prot_O14975 [extracellular] + pmet_HMR_0401 [cytosol] → ATP [cytosol] + CoA [cytosol] + gamma-linolenate [cytosol]
   Genes: SLC27A2

1103. (No6) (HMR_0401No6)
   0.00023148 prot_P33121 [extracellular] + pmet_HMR_0401 [cytosol] → ATP [cytosol] + CoA [cytosol] + gamma-linolenate [cytosol]
   Genes: ACSL1

1104. (No7) (HMR_0401No7)
   0.00023148 prot_Q9UKU0 [extracellular] + pmet_HMR_0401 [cytosol] → ATP [cytosol] + CoA [cytosol] + gamma-linolenate [cytosol]
   Genes: ACSL6

1105. (No8) (HMR_0401No8)
   0.00023148 prot_Q9ULC5 [extracellular] + pmet_HMR_0401 [cytosol] → ATP [cytosol] + CoA [cytosol] + gamma-linolenate [cytosol]
   Genes: ACSL5

1106. (No9) (HMR_0401No9)
   0.00023148 prot_A0A087WXM9 [extracellular] + pmet_HMR_0401 [cytosol] → ATP [cytosol] + CoA [cytosol] + gamma-linolenate [cytosol]
   Genes: MEIKIN

1107. (arm) (arm_HMR_0405)
   AMP + dihomo-gamma-linolenoyl-CoA + PPi → pmet_HMR_0405  (cytosol)
   Genes: ACSL4 or ACSBG1 or ACSL3 or ACSBG2 or SLC27A2 or ACSL1 or ACSL6 or ACSL5 or MEIKIN

1108. (No1) (HMR_0405No1)
   0.00023148 prot_O60488 [extracellular] + pmet_HMR_0405 [cytosol] → ATP [cytosol] + CoA [cytosol] + dihomo-gamma-linolenate [cytosol]
   Genes: ACSL4

1109. (reversible) (arm) (arm_HMR_0405_REV)
   ATP + CoA + dihomo-gamma-linolenate → pmet_HMR_0405_REV  (cytosol)
   Genes: ACSL4 or ACSBG1 or ACSL3 or ACSBG2 or SLC27A2 or ACSL1 or ACSL6 or ACSL5 or MEIKIN

1110. (reversible) (No1) (HMR_0405_REVNo1)
   0.0095785 prot_O60488 [extracellular] + pmet_HMR_0405_REV [cytosol] → AMP [cytosol] + dihomo-gamma-linolenoyl-CoA [cytosol] + PPi [cytosol]
   Genes: ACSL4

1111. (reversible) (No2) (HMR_0405_REVNo2)
   0.0095785 prot_Q96GR2 [extracellular] + pmet_HMR_0405_REV [cytosol] → AMP [cytosol] + dihomo-gamma-linolenoyl-CoA [cytosol] + PPi [cytosol]
   Genes: ACSBG1

1112. (reversible) (No3) (HMR_0405_REVNo3)
   0.0095785 prot_O95573 [extracellular] + pmet_HMR_0405_REV [cytosol] → AMP [cytosol] + dihomo-gamma-linolenoyl-CoA [cytosol] + PPi [cytosol]
   Genes: ACSL3